# Cardiolipin Biosynthesis CL(8:0/13:0/i-13:0/i-18:0) (SMP0227770)

Organism: Homo sapiens
Category: Metabolite Pathway / Metabolic

## Description
Cardiolipin (CL) is an important component of the inner mitochondrial membrane where it constitutes about 20% of the total lipid composition. It is essential for the optimal function of numerous enzymes that are involved in mitochondrial energy metabolism (Wikipedia). Cardiolipin biosynthesis occurs mainly in the mitochondria, but there also exists an alternative synthesis route for CDP-diacylglycerol that takes place in the endoplasmic reticulum. This second route may supplement this pathway. All membrane-localized enzymes are coloured dark green in the image. First, dihydroxyacetone phosphate (or glycerone phosphate) from glycolysis is used by the cytosolic enzyme glycerol-3-phosphate dehydrogenase [NAD(+)] to synthesize sn-glycerol 3-phosphate. Second, the mitochondrial outer membrane enzyme glycerol-3-phosphate acyltransferase esterifies an acyl-group to the sn-1 position of sn-glycerol 3-phosphate to form 1-acyl-sn-glycerol 3-phosphate (lysophosphatidic acid or LPA). Third, the enzyme 1-acyl-sn-glycerol-3-phosphate acyltransferase converts LPA into phosphatidic acid (PA or 1,2-diacyl-sn-glycerol 3-phosphate) by esterifying an acyl-group to the sn-2 position of the glycerol backbone. PA is then transferred to the inner mitochondrial membrane to continue cardiolipin synthesis. Fourth, magnesium-dependent phosphatidate cytidylyltransferase catalyzes the conversion of PA into CDP-diacylglycerol. Fifth, CDP-diacylglycerol--glycerol-3-phosphate 3-phosphatidyltransferase synthesizes phosphatidylglycerophosphate (PGP). Sixth, phosphatidylglycerophosphatase and protein-tyrosine phosphatase dephosphorylates PGP to form phosphatidylglycerol (PG). Last, cardiolipin synthase catalyzes the synthesis of cardiolipin by transferring a phosphatidyl group from a second CDP-diacylglycerol to PG. It requires a divalent metal cation cofactor.

## Proteins
Glycerol-3-phosphate dehydrogenase [NAD(+)], cytoplasmic (GPD1, P21695); 1-Acyl-sn-glycerol-3-phosphate acyltransferase epsilon (AGPAT5, Q9NUQ2); Phosphatidate cytidylyltransferase 2 (CDS2, O95674); CDP-diacylglycerol--glycerol-3-phosphate 3-phosphatidyltransferase, mitochondrial (PGS1, Q32NB8); Phosphatidylglycerophosphatase and protein-tyrosine phosphatase 1 (PTPMT1, Q8WUK0); Cardiolipin synthase (CRLS1, Q9UJA2); Glycerol-3-phosphate acyltransferase

## Genes in the diagram
GPAM

## Metabolites
CDP-DG(i-13:0/i-18:0); Coenzyme A; Cytidine monophosphate; Cytidine triphosphate; Dihydroxyacetone phosphate; Glycerol 3-phosphate; Hydrogen Ion; LysoPA(8:0/0:0); NAD; NADH; Octanoyl-CoA; PA(8:0/13:0); PG(16:0/16:0); Phosphate; Pyrophosphate; Tridecanoyl-CoA; Water

## Reactions among these elements
1. Dihydroxyacetone phosphate + NADH => Glycerol 3-phosphate + NAD; catalyst: Glycerol-3-phosphate dehydrogenase [NAD(+)], cytoplasmic (GPD1)
2. Octanoyl-CoA + Glycerol 3-phosphate => Coenzyme A + LysoPA(8:0/0:0); catalyst: Glycerol-3-phosphate acyltransferase (GPAM)
3. LysoPA(8:0/0:0) + Tridecanoyl-CoA => Coenzyme A + PA(8:0/13:0); catalyst: 1-Acyl-sn-glycerol-3-phosphate acyltransferase epsilon

## References
PMID 16678169, PMID 21173190, PMID 22409430, PMID 16460752, PMID 24549054, PMID 7772607, PMID 14702039, PMID 17974005